GCA_013009555.1 (dienerlab/2026_strain_course): dTDP-L-daunosamine biosynthesis
Organism: an organism or community that the file does not name
3 reactions and 4 genes.

reaction | equation | compartment | EC | gene rule | PMID
dTTP:alpha-D-glucose-1-phosphate thymidylyltransferase | Glucose-1-phosphate + TTP <-> PPi + dTDPglucose | cytosol | 2.7.7.24 | CP046176_1_1200 or CP046176_1_2982 | -
dTDPglucose 4,6-hydro-lyase | dTDPglucose -> H2O + dTDP-4-oxo-6-deoxy-D-glucose | cytosol | 4.2.1.46 | CP046176_1_1203 or CP046176_1_3549 | -
dTDP-4-dehydro-6-deoxy-D-glucose 3,5-epimerase | dTDP-4-oxo-6-deoxy-D-glucose <-> dTDP-4-oxo-L-rhamnose | cytosol | 5.1.3.13 | - | -

Genes: CP046176_1_1200, CP046176_1_2982, CP046176_1_1203, CP046176_1_3549